Delftia acidovorans SPH-1 (cgj-tang/MAMBO_MCMC_run): Nucleotide Metabolism
Organism: Delftia acidovorans
3 reactions and 5 genes.
The model file names no subsystems; reactions are grouped by the subsystem or pathway that their identifiers have in BiGG, VMH, KEGG or MetaCyc, so a group may be only a fragment of its pathway.

1. adenylate kinase (Inorganic triphosphate), EC 2.7.4.3
   AMP + triphosphate(5-) ⇌ ADP + Diphosphate  (cytosol)
   Genes: g.1274.peg.2866 [g189]

2. Phosphoribosylaminoimidazole carboxylase, EC 4.1.1.21
   5-amino-1-(5-phospho-D-ribosyl)imidazole + ATP + Bicarbonate → 5-amino-1-(5-phospho-D-ribosyl)imidazole-4-carboxylate + ADP + proton + hydrogenphosphate  (cytosol)
   Genes: 398578.3.peg.988 [g220] or 398578.3.peg.989 [g221]

3. CTP synthase (NH3), EC 6.3.4.2
   ATP + Ammonium + UTP → ADP + CTP + 2 proton + hydrogenphosphate  (cytosol)
   Genes: g.1274.peg.4594 [g391] or g.1274.peg.4157 [g392]